Model Exported from COBRA Toolbox (emilpaulitz/PCM): cytokinin biosynthesis
Organism: an organism or community that the file does not name
8 reactions and 1 gene.

reaction | equation | compartment | EC | gene rule | PMID
R04038: 2-isopentenyl-diphosphate:AMP delta2-isopentenyltransferase | Adenosine 5-monophosphate + 2 H+, proton + Dimethylallyl_diphosphate => Diphosphate, Pyrophosphate + N6-Prenyladenosine 5'-phosphate | chloroplast | 2.5.1.27 | - | -
R08055: isopentenyladenosine-5'-monophosphate,NADPH---hemoprotein reductase:oxygen oxidoreductase (trans-zeatin-riboside-monophosphate-forming) | O2, oxygen + H+, proton + [Reduced NADPH---hemoprotein reductase] + N6-Prenyladenosine 5'-phosphate => H2O, water + [Oxidized NADPH---hemoprotein reductase] + trans-Zeatin riboside monophosphate | chloroplast | 1.14.13.- | - | -
R08055_REV: isopentenyladenosine-5'-monophosphate,NADPH---hemoprotein reductase:oxygen oxidoreductase (trans-zeatin-riboside-monophosphate-forming) (reversible) | H2O, water + [Oxidized NADPH---hemoprotein reductase] + trans-Zeatin riboside monophosphate => O2, oxygen + H+, proton + [Reduced NADPH---hemoprotein reductase] + N6-Prenyladenosine 5'-phosphate | chloroplast | 1.14.13.- | - | -
R08051: dimethylallyl-diphosphate:ATP dimethylallyltransferase | Adenosine 5-triphosphate + 4 H+, proton + Dimethylallyl_diphosphate => Diphosphate, Pyrophosphate + N6-Prenyladenosine 5'-triphosphate | chloroplast | 2.5.1.112 | ATKyr_1_1G33090 | -
R08052: dimethylallyl-diphosphate:ADP dimethylallyltransferase | Adenosine 5-diphosphate + 3 H+, proton + Dimethylallyl_diphosphate => Diphosphate, Pyrophosphate + N6-Prenyladenosine 5'-diphosphate | chloroplast | 2.5.1.112 | ATKyr_1_1G33090 | -
R08070_REV: trans-Zeatin riboside monophosphate dephosphorylation (reversible) | Orthophosphate + 2 H+, proton + trans-Zeatin riboside => H2O, water + trans-Zeatin riboside monophosphate | chloroplast | - | - | -
R08070: trans-Zeatin riboside monophosphate dephosphorylation | H2O, water + trans-Zeatin riboside monophosphate => Orthophosphate + 2 H+, proton + trans-Zeatin riboside | chloroplast | - | - | -
Tr_tZrib: trans-zeatin riboside transporter, precursor for zeatin/cytokininin production | trans-Zeatin riboside [chloroplast] => trans-Zeatin riboside [cytosol] | several | - | - | -